O-antigen building blocks biosynthesis (E. coli) in an organism or community that the file does not name
Subsystem of Rpom_0 (C-CoMP-STC/rpom-fba), a genome-scale metabolic model of an organism or community that the file does not name. It holds 4 reactions and 5 genes.
The model file names no subsystems; reactions are grouped by the subsystem or pathway that their identifiers have in BiGG, VMH, KEGG or MetaCyc, so a group may be only a fragment of its pathway.

1. D-fructose-6-phosphate amidotransferase (L-GLN-FRUCT-6-P-AMINOTRANS-RXN), EC 2.6.1.16
   beta-D-fructofuranose 6-phosphate + L-glutamine <-> D-glucosamine 6-phosphate + L-glutamate  (cytosol)
   Genes: x(859) or x(858)

2. D-Glucosamine 1-phosphate 1,6-phosphomutase (5.4.2.10-RXN), EC 5.4.2.10
   D-glucosamine 6-phosphate <-> alpha-D-glucosamine 1-phosphate  (cytosol)
   Genes: x(1004)

3. Acetyl-CoA:D-glucosamine-1-phosphate N-acetyltransferase (2.3.1.157-RXN), EC 2.3.1.157
   acetyl-CoA + alpha-D-glucosamine 1-phosphate -> CoA + N-acetyl-alpha-D-glucosamine 1-phosphate + H+  (cytosol)
   Genes: x(554)

4. UTP:N-acetyl-alpha-D-glucosamine-1-phosphate uridylyltransferase (NAG1P-URIDYLTRANS-RXN), EC 2.7.7.23
   N-acetyl-alpha-D-glucosamine 1-phosphate + H+ + UTP -> diphosphate + UDP-N-acetyl-alpha-D-glucosamine  (cytosol)
   Genes: x(554)